A KEGG organism pathway
Organism: Sphingobium sp. WTD-1 (Prokaryotes > Bacteria > Alphaproteobacteria > Sphingobium)
Derived from the reference map by orthology, which does not show that the pathway is active here.
Only part of this genome's gene assignments is listed here.

Reactions
- 3-Hydroxy-9,10-secoandrosta-1,3,5(10)-triene-9,17-dione => 3,4-Dihydroxy-9,10-secoandrosta-1,3,5(10)-triene-9,17-dione. 3-Hydroxy-9,10-secoandrosta-1,3,5(10)-triene-9,17-dione + Reduced FMN + Oxygen <=> 3,4-Dihydroxy-9,10-secoandrosta-1,3,5(10)-triene-9,17-dione + FMN + H2O (R09819, EC 1.14.14.12). Catalysed by 3-hydroxy-9,10-secoandrosta-1,3,5(10)-triene-9,17-dione monooxygenase reductase component: N6H05_04170.
- 3-[(3aS,4S,5R,7aS)-5-Hydroxy-7a-methyl-1-oxooctahydro-1H-inden-4-yl]-3-hydroxypropanoyl-CoA <=> 3-[(3aS,4S,5R,7aS)-5-Hydroxy-7a-methyl-1-oxooctahydro-1H-inden-4-yl]-3-oxopropanoyl-CoA (R13478). Catalysed by 3-hydroxyl acyl-CoA dehydrogenase: N6H05_19970.
- 3-[(3aS,4S,5R,7aS)-5-Hydroxy-7a-methyl-1-oxooctahydro-1H-inden-4-yl]-3-oxopropanoyl-CoA => Acetyl-CoA + (3aS,4S,5R,7aS)-5-Hydroxy-7a-methyl-1-oxooctahydro-1H-indene-4-carboxyl-CoA. 3-[(3aS,4S,5R,7aS)-5-Hydroxy-7a-methyl-1-oxooctahydro-1H-inden-4-yl]-3-oxopropanoyl-CoA + CoA <=> (3aS,4S,5R,7aS)-5-Hydroxy-7a-methyl-1-oxooctahydro-1H-indene-4-carboxyl-CoA + Acetyl-CoA (R13479, EC 2.3.1.16). Catalysed by acetyl-CoA acyltransferase: N6H05_05180, N6H05_16930, N6H05_26185, N6H05_26345.
- 9-Carboxy-6-methyl-3,7-dioxononanoyl-CoA => Acetyl-CoA + 7-Carboxy-4-methyl-5-oxoheptanoyl-CoA. 9-Carboxy-6-methyl-3,7-dioxononanoyl-CoA + CoA <=> 7-Carboxy-4-methyl-5-oxoheptanoyl-CoA + Acetyl-CoA (R13483, EC 2.3.1.16). Catalysed by acetyl-CoA acyltransferase: N6H05_05180, N6H05_16930, N6H05_26185, N6H05_26345.
- 3,24-Dioxocholest-4-en-26-oyl-CoA => Propanoyl-CoA + 3-Oxochol-4-en-24-oyl-CoA. 3,24-Dioxocholest-4-en-26-oyl-CoA + CoA <=> 3-Oxochol-4-en-24-oyl-CoA + Propanoyl-CoA (R13467, EC 2.3.1.16). Catalysed by acetyl-CoA acyltransferase: N6H05_05180, N6H05_16930, N6H05_26185, N6H05_26345.
- 3,22-Dioxochol-4-en-24-oyl-CoA => Acetyl-CoA + 3-Oxopregnene-20-carboxyl-CoA. 3,22-Dioxochol-4-en-24-oyl-CoA + CoA <=> 3-Oxopregnene-20-carboxyl-CoA + Acetyl-CoA (R13471, EC 2.3.1.16). Catalysed by acetyl-CoA acyltransferase: N6H05_05180, N6H05_16930, N6H05_26185, N6H05_26345.

The pathway described above: Steroid degradation - Sphingobium sp. WTD-1
KEGG pathway spwt00984
Class: Metabolism > Xenobiotics biodegradation and metabolism
